SRR9205580.asm1 (Gibbons-Lab/2021_microbiome_course_data): Amino acids and related molecules
Organism: an organism or community that the file does not name
20 reactions and 11 genes.
The model file names no subsystems; reactions are grouped by the subsystem or pathway that their identifiers have in BiGG, VMH, KEGG or MetaCyc, so a group may be only a fragment of its pathway.

reaction | equation | compartment | EC | gene rule | PMID
Tetrahydrodipicolinate acetyltransferase | Acetyl-CoA + H2O + 2,3,4,5-Tetrahydrodipicolinate <-> N Acetyl L 2 amino 6 oxopimelate + CoA | cytosol | 2.3.1.-, 2.3.1.89 | - | -
Acetyl L L diaminopimelate aminotransferase | N Acetyl L 2 amino 6 oxopimelate + L-Glutamate -> N6 Acetyl LL 2 6 diaminopimelate + 2-Oxoglutarate | cytosol | - | k141_46_374 | -
N6 acetyl LL 2 6 diaminoheptanedioate amidohydrolase | N6 Acetyl LL 2 6 diaminopimelate + H2O <-> LL-2,6-Diaminoheptanedioate + Acetate | cytosol | - | - | -
Histidinol phosphate transaminase | L-Glutamate + 3-(Imidazol-4-yl)-2-oxopropyl phosphate <-> 2-Oxoglutarate + L-Histidinol phosphate | cytosol | 2.6.1.9 | k141_46_6 | -
Dihydroxy acid dehydratase  2 3 dihydroxy 3 methylpentanoate | (R)-2,3-Dihydroxy-3-methylpentanoate -> R 2 Oxo 3 methylpentanoate + H2O | cytosol | - | k141_23_76 | -
Isoleucine dehydrogenase | H2O + L-Isoleucine + NAD+ <-> R 2 Oxo 3 methylpentanoate + H+ + NADH + Ammonium | cytosol | 1.4.1.20, 1.4.1.9 | - | -
3 hydroxyisobutyrate dehydrogenase | 3-Hydroxy-2-methylpropanoate + NAD+ -> 2-Methyl-3-oxopropanoate + H+ + NADH | cytosol | - | - | -
Imidazole glycerol 3 phosphate synthase | L-Glutamine + 5-[(5-phospho-1-deoxyribulos-1-ylamino)methylideneamino]-1-(5-phosphoribosyl)imidazole-4-carboxamide -> 5-Amino-1-(5-Phospho-D-ribosyl)imidazole-4-carboxamide + D-erythro-1-(Imidazol-4-yl)glycerol 3-phosphate + L-Glutamate + H+ | cytosol | 2.4.2.-, 4.1.3.- | k141_12_235 | -
Imidazoleglycerol phosphate dehydratase | D-erythro-1-(Imidazol-4-yl)glycerol 3-phosphate -> H2O + 3-(Imidazol-4-yl)-2-oxopropyl phosphate | cytosol | 4.2.1.19 | k141_34_252 | -
Ornithine transacetylase | N2-Acetyl-L-ornithine + L-Glutamate <-> N-Acetyl-L-glutamate + L Ornithine | cytosol | 2.3.1.35 | k141_34_278 | -
Ornithine carbamoyltransferase | Carbamoyl phosphate + L Ornithine <-> L-Citrulline + H+ + Phosphate | cytosol | 2.1.3.3 | k141_46_393 | -
L methionine S oxide reductase  trdrd | L Methionine S oxide + Reduced thioredoxin -> H2O + L-Methionine + Oxidized thioredoxin | cytosol | 1.8.4.13, 1.8.4.14 | k141_39_77 | -
L methionine R oxide  H2O2 | Hydrogen peroxide + L-Methionine -> H2O + L methionine R oxide | cytosol | - | k141_39_77 | -
L methionine R oxide reductase  trdrd | L methionine R oxide + Reduced thioredoxin -> H2O + L-Methionine + Oxidized thioredoxin | cytosol | - | k141_39_77 | -
Phosphoribosyl AMP cyclohydrolase | H2O + 1-(5-Phosphoribosyl)-AMP -> 1-(5-Phosphoribosyl)-5-[(5-phosphoribosylamino)methylideneamino]imidazole-4-carboxamide | cytosol | 3.5.4.19 | k141_12_22 | -
5 deoxyribos 5 ylhomocysteinase | H2O + S-Ribosyl-L-homocysteine -> L-Homocysteine + D-Ribose | cytosol | 4.4.1.21 | - | -
Sulfinoalanine decarboxylase | L-Cysteate + H+ -> CO2 + Taurine | cytosol | 4.1.1.15, 4.1.1.29 | - | -
O succinylhomoserine lyase  methanethiol | Methanethiol + O-Succinyl-L-homoserine -> H+ + L-Methionine + Succinate | cytosol | 4.2.99.9 | k141_12_222 | -
Tryptophanase  L cysteine | L-Cysteine + H2O -> Hydrogen sulfide + Ammonium + Pyruvate | cytosol | 4.4.1.1, 4.4.1.28, 4.4.1.8 | k141_46_147 | -
2 keto 4 methylthiobutyrate transamination | 2-keto-4-methylthiobutyrate + L-Aspartate -> L-Methionine + Oxaloacetate | cytosol | - | k141_46_374 | -